One subsystem of SRR9222312.asm1 (Gibbons-Lab/2021_microbiome_course_data), a genome-scale metabolic model of an organism or community that the file does not name: 32 reactions and 33 genes.
The model file names no subsystems; reactions are grouped by the subsystem or pathway that their identifiers have in BiGG, VMH, KEGG or MetaCyc, so a group may be only a fragment of its pathway.

reaction | equation | compartment | EC | gene rule | PMID
Copper (Cu+2) ABC transporter (periplasm) | ATP [cytosol] + Copper [cytosol] + H2O [cytosol] -> ADP [cytosol] + Copper [periplasm] + H+ [cytosol] + Phosphate [cytosol] | several | 3.6.3.4 | k141_20_240 or k141_27_228 | -
Fe-enterobactin transport via ABC system (periplasm) | ATP [cytosol] + Fe-enterobactin [periplasm] + H2O [cytosol] -> ADP [cytosol] + Fe-enterobactin [cytosol] + H+ [cytosol] + Phosphate [cytosol] | several | 3.6.3.34 | k141_27_198 | -
Fe-enterobactin reduction (Fe(III)-unloading) | 2 Fe-enterobactin + Reduced riboflavin -> 2 Enterochelin + 2 Fe2+ + 2 H+ + Riboflavin C17H20N4O6 | cytosol | - | - | -
Iron (Fe+2) transport out via proton antiport (periplasm) | Fe2+ [cytosol] + H+ [periplasm] -> Fe2+ [periplasm] + H+ [cytosol] | several | - | - | -
Iron (II) transport via ABC system (periplasm) | ATP [cytosol] + Fe2+ [periplasm] + H2O [cytosol] -> ADP [cytosol] + Fe2+ [cytosol] + H+ [cytosol] + Phosphate [cytosol] | several | - | k141_27_275 or (k141_27_121 and k141_27_122 and k141_27_123) | -
Iron (II) transport in via proton symport (periplasm) | Fe2+ [periplasm] + H+ [periplasm] -> Fe2+ [cytosol] + H+ [cytosol] | several | - | k141_27_147 | -
Ferroxidase | 4 Fe2+ + 4 H+ + O2 -> 4 Iron (Fe3+) + 2 H2O | periplasm | 1.16.3.1 | - | -
Enterochelin transport (secretion periplasm) | Enterochelin [periplasm] + H+ [periplasm] -> Enterochelin [extracellular space] + H+ [cytosol] | several | - | - | -
Hydrogen sulfide oxidation | Hydrogen sulfide + 2 O2 -> 2 H+ + Sulfate | cytosol | - | none (spontaneous) | -
Mercury (Hg+2) ABC transporter (periplasm) | ATP [cytosol] + H2O [cytosol] + Mercury charged 2 [cytosol] -> ADP [cytosol] + H+ [cytosol] + Mercury charged 2 [periplasm] + Phosphate [cytosol] | several | - | k141_27_228 | -
Potassium transport in via proton symport (periplasm) | H+ [periplasm] + Potassium [periplasm] -> H+ [cytosol] + Potassium [cytosol] | several | - | k141_25_86 or (k141_25_86 and k141_25_87) | -
Magnesium (Mg+2) ABC transporter (ubtake, periplasm) | ATP [cytosol] + H2O [cytosol] + Magnesium [periplasm] -> ADP [cytosol] + H+ [cytosol] + Magnesium [cytosol] + Phosphate [cytosol] | several | 3.6.3.2 | k141_23_13 or k141_27_321 | -
Manganese Mn2 transport via ABC system periplasm | ATP [cytosol] + H2O [cytosol] + Manganese [periplasm] -> ADP [cytosol] + H+ [cytosol] + Manganese [cytosol] + Phosphate [cytosol] | several | 3.6.3.35 | (k141_25_169 and k141_25_170) or (k141_27_121 and k141_27_122 and k141_27_123) | -
Ammonia reversible transport (periplasm) | Ammonium [periplasm] <-> Ammonium [cytosol] | several | - | k141_27_383 (can also be spontaneous) | -
O2 transport via diffusion (periplasm) | O2 [periplasm] <-> O2 [cytosol] | several | - | none (spontaneous) | -
Phosphate transport via ABC system (uptake, periplasm) | ATP [cytosol] + H2O [cytosol] + Phosphate [periplasm] -> ADP [cytosol] + H+ [cytosol] + 2 Phosphate [cytosol] | several | 3.6.3.27 | k141_21_207 or k141_21_208 or (k141_21_205 and k141_21_207) or (k141_21_205 and k141_21_208) or (k141_21_205 and k141_21_206 and k141_21_208) | -
Salmochelin S4 Fe III transport via ABC system periplasm | ATP [cytosol] + H2O [cytosol] + Salmochelin-S4-Fe-III [periplasm] -> ADP [cytosol] + H+ [cytosol] + Phosphate [cytosol] + Salmochelin-S4-Fe-III [cytosol] | several | - | k141_27_198 | -
Salmochelin S4 Fe III reduction Fe III unloading | Reduced riboflavin + 2 Salmochelin-S4-Fe-III -> 2 Fe2+ + 4 H+ + Riboflavin C17H20N4O6 + 2 Salmochelin-S4 | cytosol | - | - | -
Salmochelin S4 transport secretion periplasm | H+ [periplasm] + Salmochelin-S4 [periplasm] -> H+ [cytosol] + Salmochelin-S4 [extracellular space] | several | - | - | -
Sulfate transport in via proton symport (periplasm to cytoplasm) | H+ [periplasm] + Sulfate [periplasm] -> H+ [cytosol] + Sulfate [cytosol] | several | - | k141_27_169 | -
Sulfate transport via ABC system (periplasm) | ATP [cytosol] + H2O [cytosol] + Sulfate [periplasm] -> ADP [cytosol] + H+ [cytosol] + Phosphate [cytosol] + Sulfate [cytosol] | several | 3.6.3.25 | k141_18_85 or k141_21_145 or (k141_18_85 and k141_20_300) or (k141_18_85 and k141_20_301) or (k141_21_218 and k141_27_362) | -
Thiosulfate transport via ABC system (periplasm) | ATP [cytosol] + H2O [cytosol] + Thiosulfate [periplasm] -> ADP [cytosol] + H+ [cytosol] + Phosphate [cytosol] + Thiosulfate [cytosol] | several | 3.6.3.25 | k141_18_85 or k141_21_145 or (k141_18_85 and k141_20_301) or (k141_21_218 and k141_27_362) | -
Cadmium (Cd+2) ABC transporter (periplasm) | ATP [cytosol] + Cadmium [cytosol] + H2O [cytosol] -> ADP [cytosol] + Cadmium [periplasm] + H+ [cytosol] + Phosphate [cytosol] | several | 3.6.3.3, 3.6.3.46 | k141_27_228 | -
Cadmium (+2) transport in via permease (no H+) | Cadmium [periplasm] -> Cadmium [cytosol] | several | - | - | -
Chloride transport out via proton antiport (2:1) (periplasm) | 2 Chloride [cytosol] + H+ [periplasm] -> 2 Chloride [periplasm] + H+ [cytosol] | several | - | k141_15_11 | -
Chloride ion transport in via diffusion (periplasm) | Chloride [periplasm] -> Chloride [cytosol] | several | - | k141_15_11 | -
Cobalt (Co+2) ABC transporter (periplasm) | ATP [cytosol] + Co2+ [cytosol] + H2O [cytosol] -> ADP [cytosol] + Co2+ [periplasm] + H+ [cytosol] + Phosphate [cytosol] | several | - | k141_27_228 or k141_28_175 | -
Cobalt II transport via ABC system periplasm I | ATP [cytosol] + Co2+ [periplasm] + H2O [cytosol] -> ADP [cytosol] + Co2+ [cytosol] + H+ [cytosol] + Phosphate [cytosol] | several | - | k141_28_174 or k141_28_175 | -
Nickle (Ni+2) ABC transporter (periplasm) | ATP [cytosol] + H2O [cytosol] + Nickel [cytosol] -> ADP [cytosol] + H+ [cytosol] + Nickel [periplasm] + Phosphate [cytosol] | several | 3.6.3.24 | k141_27_228 | -
Nickel transport via ABC system (uptake, periplasm) | ATP [cytosol] + H2O [cytosol] + Nickel [periplasm] -> ADP [cytosol] + H+ [cytosol] + Nickel [cytosol] + Phosphate [cytosol] | several | 3.6.3.24 | k141_21_150 or k141_27_321 or k141_28_16 or k141_28_174 or k141_28_175 or (k141_21_150 and k141_26_57) | -
Zinc (Zn+2) ABC transporter, efflux (periplasm) | ATP [cytosol] + H2O [cytosol] + Zinc [cytosol] -> ADP [cytosol] + H+ [cytosol] + Phosphate [cytosol] + Zinc [periplasm] | several | 3.6.3.5 | k141_27_228 | -
Zinc (Zn+2) transport via ABC system (periplasm) | ATP [cytosol] + H2O [cytosol] + Zinc [periplasm] -> ADP [cytosol] + H+ [cytosol] + Phosphate [cytosol] + Zinc [cytosol] | several | 3.6.3.5 | k141_25_169 or k141_27_121 or (k141_25_127 and k141_25_169) or (k141_25_169 and k141_25_170) or (k141_25_169 and k141_27_121) | -

Subsystem: Inorganic Ion Transport and Metabolism